ECOR11_model (tsuruubi/ECORMA): Histidine metabolism
Organism: an organism or community that the file does not name
13 reactions and 11 genes.
The model file names no subsystems; reactions are grouped by the subsystem or pathway that their identifiers have in BiGG, VMH, KEGG or MetaCyc, so a group may be only a fragment of its pathway.

1. Phosphoribosylpyrophosphate synthetase, EC 2.7.6.1
   ATP + Alpha-D-Ribose 5-phosphate <-> AMP + H+ + 5-Phospho-alpha-D-ribose 1-diphosphate  (cytosol)
   Genes: ECOR11_cds_1820 or ECOR11_cds_2418
   MetaNetX MNXR103215

2. ATP phosphoribosyltransferase, EC 2.4.2.17
   ATP + 5-Phospho-alpha-D-ribose 1-diphosphate -> Diphosphate + 1-(5-Phosphoribosyl)-ATP  (cytosol)
   Genes: ECOR11_cds_4416
   Rhea 18473, 18474; KEGG R01071; MetaNetX MNXR96132

3. Phosphoribosyl-ATP pyrophosphatase, EC 3.6.1.31
   H2O + 1-(5-Phosphoribosyl)-ATP -> H+ + Diphosphate + 1-(5-Phosphoribosyl)-AMP  (cytosol)
   Genes: ECOR11_cds_4409
   Rhea 22828, 22829; KEGG R04035; MetaNetX MNXR103155

4. Phosphoribosyl-AMP cyclohydrolase, EC 3.5.4.19
   H2O + 1-(5-Phosphoribosyl)-AMP -> 1-(5-Phosphoribosyl)-5-[(5-phosphoribosylamino)methylideneamino]imidazole-4-carboxamide  (cytosol)
   Genes: ECOR11_cds_4409
   Rhea 20049, 20050; KEGG R04037; MetaNetX MNXR103154

5. 1-(5-phosphoribosyl)-5-[(5-phosphoribosylamino)methylideneamino)imidazole-4-carboxamide isomerase, EC 5.3.1.16
   1-(5-Phosphoribosyl)-5-[(5-phosphoribosylamino)methylideneamino]imidazole-4-carboxamide <-> 5-[(5-phospho-1-deoxyribulos-1-ylamino)methylideneamino]-1-(5-phosphoribosyl)imidazole-4-carboxamide  (cytosol)
   Genes: ECOR11_cds_4411
   Rhea 15469, 15470; KEGG R04640; MetaNetX MNXR103169

6. Imidazole-glycerol-3-phosphate synthase, EC 2.4.2.-, 4.1.3.-
   L-Glutamine + 5-[(5-phospho-1-deoxyribulos-1-ylamino)methylideneamino]-1-(5-phosphoribosyl)imidazole-4-carboxamide -> 5-Amino-1-(5-Phospho-D-ribosyl)imidazole-4-carboxamide + D-erythro-1-(Imidazol-4-yl)glycerol 3-phosphate + L-Glutamate + H+  (cytosol)
   Genes: ECOR11_cds_4410 or (ECOR11_cds_4410 and ECOR11_cds_4412)
   Rhea 24793, 24794; KEGG R04558; MetaNetX MNXR100811

7. Imidazoleglycerol-phosphate dehydratase, EC 4.2.1.19
   D-erythro-1-(Imidazol-4-yl)glycerol 3-phosphate -> H2O + 3-(Imidazol-4-yl)-2-oxopropyl phosphate  (cytosol)
   Genes: ECOR11_cds_4413
   Rhea 11040, 11041; KEGG R03457; MetaNetX MNXR100813

8. Histidinol-phosphate transaminase, EC 2.6.1.9
   L-Glutamate + 3-(Imidazol-4-yl)-2-oxopropyl phosphate -> 2-Oxoglutarate + L-Histidinol phosphate  (cytosol)
   Genes: ECOR11_cds_4414
   Rhea 23744, 23745; KEGG R03243; MetaNetX MNXR95852

9. Histidinol-phosphatase, EC 3.1.3.15
   H2O + L-Histidinol phosphate -> L-Histidinol + Phosphate  (cytosol)
   Genes: ECOR11_cds_4413
   Rhea 14465, 14466; KEGG R03013; MetaNetX MNXR100642

10. Histidinol dehydrogenase, EC 1.1.1.23
   H2O + L-Histidinol + 2 NAD+ -> 3 H+ + L-Histidine + 2 NADH  (cytosol)
   Genes: ECOR11_cds_4415
   Rhea 20641, 20642; KEGG R01158; MetaNetX MNXR100587

11. Histidase r, EC 4.3.1.3
   L-Histidine -> Ammonium + Urocanate  (cytosol)
   Rhea 21232, 21233; KEGG R01168; MetaNetX MNXR100639

12. Urocanase, EC 4.2.1.49
   H2O + Urocanate -> 4-Imidazolone-5-propanoate  (cytosol)
   Rhea 13101, 13102; KEGG R02914; MetaNetX MNXR105150

13. Imidazolonepropionase, EC 3.5.2.7
   4-Imidazolone-5-propanoate + H2O -> N-Formimidoyl-L-glutamate  (cytosol)
   Genes: ECOR11_cds_4367
   Rhea 23660, 23661; KEGG R02288; MetaNetX MNXR100896